# De Novo Triacylglycerol Biosynthesis TG(14:0/22:1(13Z)/14:1(9Z)) (PW133682)

Organism: Mus musculus
Category: Metabolic
Propagated by homology from PW017427

## Summary
A triglyceride (TG, triacylglycerol, TAG, or triacylglyceride) is an ester derived from glycerol and three fatty acids. Triglycerides are the main constituents of body fat in humans and other animals, as well as vegetable fat. They are also present in the blood to enable the bidirectional transference of adipose fat and blood glucose from the liver, and are a major component of human skin oils. (Wikipedia) De novo biosynthesis of triglycerides is also known as the phosphatidic acid pathway, and it is mainly associated with the liver and adipose tissue. All membrane-localized enzymes are coloured dark green in the image. First, dihydroxyacetone phosphate (or glycerone phosphate) from glycolysis is used by the cytosolic enzyme glycerol-3-phosphate dehydrogenase [NAD(+)] to synthesize sn-glycerol 3-phosphate. Second, the mitochondrial outer membrane enzyme glycerol-3-phosphate acyltransferase esterifies an acyl-group to the sn-1 position of sn-glycerol 3-phosphate to form 1-acyl-sn-glycerol 3-phosphate (lysophosphatidic acid or LPA). The next three steps are localized to the endoplasmic reticulum membrane. The enzyme 1-acyl-sn-glycerol-3-phosphate acyltransferase converts LPA into phosphatidic acid (1,2-diacyl-sn-glycerol 3-phosphate) by esterifying an acyl-group to the sn-2 position of the glycerol backbone. Next, magnesium-dependent phosphatidate phosphatase catalyzes the conversion of phosphatidic acid into diacylglycerol. Last, the enzyme diacylglycerol O-acyltransferase synthesizes triacylglycerol from diacylglycerol and a fatty acyl-CoA.

## Reactions among these elements
1. Dihydroxyacetone phosphate + NADH => Glycerol 3-phosphate + NAD; catalysed by Glycerol-3-phosphate dehydrogenase [NAD(+)], cytoplasmic (Gpd1)
2. Tetradecanoyl-CoA  + Glycerol 3-phosphate => Coenzyme A + LysoPA(14:0/0:0); catalysed by Glycerol-3-phosphate acyltransferase (Gpam), glycerol-3-phosphate acyltransferase
3. LysoPA(14:0/0:0) + Erucoyl-CoA => Coenzyme A + PA(14:0/22:1(13Z)); catalysed by 1-Acyl-sn-glycerol-3-phosphate acyltransferase (Agpat2)
4. PA(14:0/22:1(13Z)) + Water => DG(14:0/22:1(13Z)/0:0) + Phosphate; catalysed by Phosphatidate phosphatase (Lpin1)
5. DG(14:0/22:1(13Z)/0:0) + Myristoleoyl-CoA => TG(14:0/22:1(13Z)/14:1(9Z)) + Coenzyme A; catalysed by Diacylglycerol O-acyltransferase

## Proteins
Glycerol-3-phosphate dehydrogenase [NAD(+)], cytoplasmic (Gpd1, P13707)

## Metabolites
Coenzyme A; DG(14:0/22:1(13Z)/0:0); Dihydroxyacetone phosphate; Erucoyl-CoA; Glycerol 3-phosphate; Hydrogen Ion; LysoPA(14:0/0:0); Myristoleoyl-CoA; NAD; NADH; PA(14:0/22:1(13Z)); Phosphate; Tetradecanoyl-CoA ; TG(14:0/22:1(13Z)/14:1(9Z)); Water